Atrazine degradation in Ligilactobacillus aviarius
Subsystem of Lactobacillus aviarius strain UMNLAv1 (Tjmoutinho/Lactobacillus), a genome-scale metabolic model of Ligilactobacillus aviarius. It holds 4 reactions and 3 genes.
The model file names no subsystems; reactions are grouped by the subsystem or pathway that their identifiers have in BiGG, VMH, KEGG or MetaCyc, so a group may be only a fragment of its pathway.

1. rxn04779, EC 3.5.4.-
   H2O + H+ + Cyromazine ⇌ NH3 + N-Cyclopropylammeline  (cytosol)
   Genes: 1606__SBML_DOT5SBML_DOT__peg_._885

2. rxn04780, EC 3.5.4.-
   H2O + H+ + N-Cyclopropylammeline ⇌ NH3 + N-Cyclopropylammelide  (cytosol)
   Genes: 1606__SBML_DOT5SBML_DOT__peg_._885

3. rxn04781, EC 3.5.4.-
   H2O + H+ + N-Cyclopropylammelide ⇌ Cyanuric acid + Cyclopropylamine  (cytosol)
   Genes: 1606__SBML_DOT5SBML_DOT__peg_._885

4. biuret amidohydrolase, EC 3.5.1.84
   H2O + Biuret ⇌ NH3 + Allophanate  (cytosol)
   Genes: 1606__SBML_DOT5SBML_DOT__peg_._618 or 1606__SBML_DOT5SBML_DOT__peg_._895

Genes: 1606__SBML_DOT5SBML_DOT__peg_._885, 1606__SBML_DOT5SBML_DOT__peg_._618, 1606__SBML_DOT5SBML_DOT__peg_._895